A KEGG organism pathway
Organism: Campylobacter coli OR12 (Prokaryotes > Bacteria > Campylobacterota > Campylobacter)
The steps and any description are KEGG's general ones. This genome's genes are matched to them by orthology.

Genes:
rplA (ATE51_03254): large subunit ribosomal protein L1 [K02863]
rplJ (ATE51_03252): large subunit ribosomal protein L10 [K02864]
rplK (ATE51_03256): large subunit ribosomal protein L11 [K02867]
rplM (ATE51_00612): large subunit ribosomal protein L13 [K02871]
rplN (ATE51_04334): large subunit ribosomal protein L14 [K02874]
rplO (ATE51_04318): large subunit ribosomal protein L15 [K02876]
rplP (ATE51_04340): large subunit ribosomal protein L16 [K02878]
rplQ (ATE51_00354): large subunit ribosomal protein L17 [K02879]
rplR (ATE51_04322): large subunit ribosomal protein L18 [K02881]
rplS (ATE51_02194): large subunit ribosomal protein L19 [K02884]
rplB (ATE51_04348): large subunit ribosomal protein L2 [K02886]
rplT (ATE51_03862): large subunit ribosomal protein L20 [K02887]
rplU (ATE51_00184): large subunit ribosomal protein L21 [K02888]
rplV (ATE51_04344): large subunit ribosomal protein L22 [K02890]
rplW (ATE51_04350): large subunit ribosomal protein L23 [K02892]
rplX (ATE51_04332): large subunit ribosomal protein L24 [K02895]
rplY (ATE51_03594): large subunit ribosomal protein L25 [K02897]
rpmA (ATE51_00186): large subunit ribosomal protein L27 [K02899]
rpmB (ATE51_03314): large subunit ribosomal protein L28 [K02902]
rpmC (ATE51_04338): large subunit ribosomal protein L29 [K02904]
rplC (ATE51_04354): large subunit ribosomal protein L3 [K02906]
rpmE (ATE51_03964): large subunit ribosomal protein L31 [K02909]
rpmF (ATE51_03552): large subunit ribosomal protein L32 [K02911]
rpmG2 (ATE51_03264): large subunit ribosomal protein L33 [K02913]
rpmH (ATE51_01876): large subunit ribosomal protein L34 [K02914]
rplD (ATE51_04352): large subunit ribosomal protein L4 [K02926]
rplE (ATE51_04330): large subunit ribosomal protein L5 [K02931]
rplF (ATE51_04324): large subunit ribosomal protein L6 [K02933]
rplL (ATE51_03250): large subunit ribosomal protein L7/L12 [K02935]
rplI (ATE51_02274): large subunit ribosomal protein L9 [K02939]
rpsA (ATE51_01760): small subunit ribosomal protein S1 [K02945]
rpsJ (ATE51_04356): small subunit ribosomal protein S10 [K02946]
rpsK (ATE51_00360): small subunit ribosomal protein S11 [K02948]
rpsL (ATE51_03222): small subunit ribosomal protein S12 [K02950]
rpsM (ATE51_00362): small subunit ribosomal protein S13 [K02952]
rpsZ (ATE51_04328): small subunit ribosomal protein S14 [K02954]
rpsO (ATE51_01802): small subunit ribosomal protein S15 [K02956]
rpsP (ATE51_02202): small subunit ribosomal protein S16 [K02959]
rpsQ (ATE51_04336): small subunit ribosomal protein S17 [K02961]
rpsR (ATE51_01460): small subunit ribosomal protein S18 [K02963]
rpsS (ATE51_04346): small subunit ribosomal protein S19 [K02965]
rpsB (ATE51_01242): small subunit ribosomal protein S2 [K02967]
rpsT (ATE51_00324): small subunit ribosomal protein S20 [K02968]
rpsU (ATE51_03474): small subunit ribosomal protein S21 [K02970]
rpsC (ATE51_04342): small subunit ribosomal protein S3 [K02982]
rpsD (ATE51_00358): small subunit ribosomal protein S4 [K02986]
rpsE (ATE51_04320): small subunit ribosomal protein S5 [K02988]
rpsF (ATE51_01464): small subunit ribosomal protein S6 [K02990]
rpsG (ATE51_03220): small subunit ribosomal protein S7 [K02992]
rpsH (ATE51_04326): small subunit ribosomal protein S8 [K02994]
rpsI (ATE51_00614): small subunit ribosomal protein S9 [K02996]

The pathway described above: Ribosome - Campylobacter coli OR12
KEGG pathway ccoo03010
Class: Genetic Information Processing > Translation
